AGORA 1.03 Eubacterium hallii DSM 3353: Thiamine metabolism
Organism: Eubacterium hallii DSM 3353
8 reactions and 6 genes.

1. 4-amino-5-hydroxymethyl-2-methylpyrimidine synthetase (AHMMPS)
   5-amino-1-(5-phospho-D-ribosyl)imidazole + H2O => 4-Amino-5-hydroxymethyl-2-methylpyrimidine + glycolaldehyde + 0.5 O2 + phosphate  (cytosol)
   Genes: 411469.3.peg.2354

2. hydroxymethylpyrimidine kinase (ATP) (HMPK1), EC 2.7.1.49
   4-Amino-5-hydroxymethyl-2-methylpyrimidine + ATP => 4-Amino-2-methyl-5-phosphomethylpyrimidine + ADP + H+  (cytosol)
   Genes: 411469.3.peg.2353

3. phosphomethylpyrimidine kinase (PMPK), EC 2.7.4.7
   4-Amino-2-methyl-5-phosphomethylpyrimidine + ATP => 2-Methyl-4-amino-5-hydroxymethylpyrimidine diphosphate + ADP  (cytosol)
   Genes: 411469.3.peg.2353

4. thiamine-phosphate diphosphorylase (TMPPP), EC 2.5.1.3
   2-Methyl-4-amino-5-hydroxymethylpyrimidine diphosphate + 4-Methyl-5-(2-phosphoethyl)-thiazole + H+ => Diphosphate + Thiamin monophosphate  (cytosol)
   Genes: 411469.3.peg.2352

5. 4-amino-2-methyl-5-phosphomethylpyrimidine synthetase (AMPMS2)
   5-amino-1-(5-phospho-D-ribosyl)imidazole + H2O + NAD+ => 4-Amino-2-methyl-5-phosphomethylpyrimidine + 2 Formate + 3 H+ + NADH  (cytosol)
   Genes: 411469.3.peg.2354

6. hydroxyethylthiazole kinase (HETZK), EC 2.7.1.50
   4-Methyl-5-(2-hydroxyethyl)-thiazole + ATP => 4-Methyl-5-(2-phosphoethyl)-thiazole + ADP + H+  (cytosol)
   Genes: 411469.3.peg.2350

7. thiazole phosphate synthesis (THZPSN)
   ATP + L-cysteine + 1-deoxy-D-xylulose 5-phosphate + L-tyrosine => 4-Hydroxy-benzyl alcohol + 4-Methyl-5-(2-phosphoethyl)-thiazole + L-alanine + AMP + CO2 + H2O + H+ + Diphosphate  (cytosol)
   Genes: 411469.3.peg.1227

8. Thiamin Pyrophosphokinase (Ec 2.7.6.2) (TMDPK)
   ATP + Thiamin => AMP + H+ + Thiamine diphosphate  (cytosol)
   Genes: 411469.3.peg.2096

Genes: 411469.3.peg.2354, 411469.3.peg.2350, 411469.3.peg.2353, 411469.3.peg.1227, 411469.3.peg.2096, 411469.3.peg.2352